AGORA2 Escherichia coli 96 154: genome-scale metabolic model of Escherichia coli 96 154 (version 2.01)
AGORA2 reconstructs the metabolism of human-associated microbes: drafts from KBase/ModelSEED refined with the DEMETER pipeline (Heinken et al. 2023, PMID 36658342).

The model has 3627 reactions, 3136 metabolites and 1393 genes. Metabolites by compartment: cytosol 2010, extracellular space 563, periplasm 563.

Subsystems (reactions, genes):
- Transport, periplasmatic: 1158, 0
- Exchange/demand reaction: 583, 113
- Glycerophospholipid metabolism: 204, 73
- Drug metabolism: 185, 4
- Fatty acid synthesis: 133, 13
- Nucleotide interconversion: 86, 75
- Arginine and proline metabolism: 44, 66
- Cell wall biosynthesis: 39, 37
- Reactions with no subsystem: 39, 18
- Glycolysis/gluconeogenesis: 38, 68
- Pyruvate metabolism: 36, 72
- Xenobiotics metabolism: 35, 40
- Phenylalanine metabolism: 34, 39
- Valine, leucine, and isoleucine metabolism: 33, 37
- Pentose and glucuronate interconversions: 32, 48
- Fructose and mannose metabolism: 32, 50
- Lipopolysaccharide biosynthesis: 31, 29
- Pentose phosphate pathway: 30, 38
- Ubiquinone and other terpenoid-quinone biosynthesis: 29, 18
- Methionine and cysteine metabolism: 29, 39
- Folate metabolism: 29, 34
- Starch and sucrose metabolism: 27, 34
- Citric acid cycle: 26, 39
- Flavonoid, isoflavonoid, and polyphenol metabolism: 23, 20
- Pyrimidine synthesis: 23, 22
- Glycine, serine, alanine, and threonine metabolism: 22, 40
- Vitamin B12 metabolism: 22, 16
- Glyoxylate and dicarboxylate metabolism: 21, 44
- Lysine metabolism: 21, 23
- Fatty acid oxidation: 21, 20
- Terpenoid backbone biosynthesis: 20, 16
- Tyrosine metabolism: 19, 32
- Biotin metabolism: 19, 13
- NAD metabolism: 19, 26
- Propanoate metabolism: 18, 40
- Tryptophan metabolism: 18, 26
- Peptide metabolism: 18, 10
- Purine catabolism: 17, 25
- Aminosugar metabolism: 17, 30
- Histidine metabolism: 17, 20
- Galactose metabolism: 17, 23
- Pyrimidine catabolism: 16, 18
- Miscellaneous: 16, 31
- Vitamin B6 metabolism: 15, 19
- Thiamine metabolism: 15, 22
- Vitamin B2 metabolism: 14, 16
- CoA synthesis: 13, 12
- Glutamate metabolism: 13, 21
- Sulfur metabolism: 13, 21
- Purine synthesis: 13, 13
- Alanine and aspartate metabolism: 12, 18
- Glutathione metabolism: 11, 24
- Inositol phosphate metabolism: 11, 10
- Urea cycle: 10, 22
- Sphingolipid metabolism: 10, 6
- Butanoate metabolism: 9, 8
- Heme synthesis: 9, 11
- Ascorbate and aldarate metabolism: 8, 12
- Beta-alanine metabolism: 8, 19
- Nitrogen metabolism: 7, 6
- Aminobenzoate degradation: 6, 7
- Bile acid metabolism: 6, 2
- Plant polysaccharide degradation: 6, 6
- Nucleotide sugar metabolism: 6, 12
- N-glycan degradation: 6, 5
- Others: 6, 8
- Vitamin A metabolism: 6, 13
- Methane metabolism: 5, 5
- O-glycan degradation: 5, 2
- Unassigned: 5, 9
- Nucleotide salvage pathway: 4, 6
- Phenylpropanoid biosynthesis: 4, 2
- Cholesterol metabolism: 4, 3
- Squalene and cholesterol synthesis: 4, 7
- Geraniol degradation: 4, 9
- Fluorobenzoate degradation: 3, 1
- Benzoate degradation: 3, 2
- Tetrahydrobiopterin metabolism: 3, 2
- Fatty acid biosynthesis: 3, 2
- ROS detoxification: 3, 9
- Zeatin biosynthesis: 2, 2
- Toluene degradation: 2, 3
- Atrazine degradation: 2, 2
- Oxidative phosphorylation: 2, 3
- Steroid metabolism: 2, 4
- Biosynthesis of siderophore group nonribosomal peptides: 2, 2
- Polyketide sugar unit biosynthesis: 2, 1
- Nicotine degradation: 2, 2
- Primary amine metabolism: 2, 2
- Diterpenoid biosynthesis: 2, 1
- tRNA Charging: 2, 3
- Bile acid synthesis: 2, 11
- Taurine and hypotaurine metabolism: 2, 8
- Histone phosphorylation: 2, 5
- Limonene and pinene degradation: 2, 3
- Naphthalene degradation: 2, 2
- CoA catabolism: 2, 3
- Carbon fixation pathways in prokaryotes: 1, 4
- Glycine, serine and threonine metabolism: 1, 1
- Transport, extracellular: 1, 0
- C5-branched dibasic acid metabolism: 1, 2
- Heparan sulfate degradation: 1, 1
- Inorganic ion metabolism: 1, 1
- Glycosphingolipid metabolism: 1, 1
- Arachidonic acid metabolism: 1, 2
- D-Arginine and D-ornithine metabolism: 1, 2
- Cyanoamino acid metabolism: 1, 3
- Lipoate metabolism: 1, 2
- Carbon fixation in photosynthetic organisms: 1, 1
- Isoquinoline alkaloid biosynthesis: 1, 1
- Selenoamino acid metabolism: 1, 3